One subsystem of L_lactis_NZ9000 (DriesClose/Validation-PaRMMoSaHN), a genome-scale metabolic model of an organism or community that the file does not name: 5 reactions and 1 gene.

1. GTP 7,8-8,9-dihydrolase, EC 3.5.4.16
   H2O + GTP => 2 H+ + Formate + 7,8-Dihydroneopterin 3'-triphosphate  (cytosol)
   Genes: KDHFCO_07010

2. formamidopyrimidine nucleoside triphosphate amidohydrolase, EC 3.5.4.16
   H2O + Formamidopyrimidine nucleoside triphosphate <=> H+ + Formate + 2,5-Diaminopyrimidine nucleoside triphosphate  (cytosol)
   Genes: KDHFCO_07010

3. 2,5-Diaminopyrimidine nucleoside triphosphate mutase, EC 3.5.4.16
   2,5-Diaminopyrimidine nucleoside triphosphate <=> 2,5-Diamino-6-(5'-triphosphoryl-3',4'-trihydroxy-2'-oxopentyl)- amino-4-oxopyrimidine  (cytosol)
   Genes: KDHFCO_07010

4. 2-Amino-4-hydroxy-6-(erythro-1,2,3-trihydroxypropyl) dihydropteridine triphosphate hydrolase, EC 3.5.4.16
   2,5-Diamino-6-(5'-triphosphoryl-3',4'-trihydroxy-2'-oxopentyl)- amino-4-oxopyrimidine => H2O + 7,8-Dihydroneopterin 3'-triphosphate  (cytosol)
   Genes: KDHFCO_07010

5. GTP 8,9-hydrolase, EC 3.5.4.16
   H2O + GTP => H+ + Formamidopyrimidine nucleoside triphosphate  (cytosol)
   Genes: KDHFCO_07010

Subsystem: drosopterin and aurodrosopterin biosynthesis